4-hydroxybenzoate biosynthesis III (plants) in an organism or community that the file does not name
Subsystem of filtered-Reactions.tbl (DriesClose/Validation-PaRMMoSaHN), a genome-scale metabolic model of an organism or community that the file does not name. It holds 20 reactions and 2 genes.

reaction | equation | compartment | EC | gene rule | PMID
Succinyl-CoA:acetyl-CoA C-acyltransferase | CoA + 3-Oxoadipyl-CoA => Acetyl-CoA + Succinyl-CoA | cytosol | 2.3.1.9, 2.3.1.16 | KDHFCO_04870 or KDHFCO_10185 | -
acetyl-CoA:propanoyl-CoA 2-C-acetyltransferase | Acetyl-CoA + Propionyl-CoA <=> CoA + 2-Methylacetoacetyl-CoA | cytosol | 2.3.1.9, 2.3.1.16 | KDHFCO_04870 or KDHFCO_10185 | -
butanoyl-CoA:acetyl-CoA C-butanoyltransferase | Acetyl-CoA + Butyryl-CoA <=> CoA + 3-Oxohexanoyl-CoA | cytosol | 2.3.1.9, 2.3.1.16 | KDHFCO_04870 or KDHFCO_10185 | -
Octanoyl-CoA:acetyl-CoA C-acyltransferase | Acetyl-CoA + Octanoyl-CoA <=> CoA + 3-Oxodecanoyl-CoA | cytosol | 2.3.1.9, 2.3.1.16 | KDHFCO_04870 or KDHFCO_10185 | -
myristoyl-CoA:acetylCoA C-myristoyltransferase | Acetyl-CoA + Myristoyl-CoA <=> CoA + 3-Oxopalmitoyl-CoA | cytosol | 2.3.1.9, 2.3.1.16 | KDHFCO_04870 or KDHFCO_10185 | -
Decanoyl-CoA:acetyl-CoA C-acyltransferase | Acetyl-CoA + Decanoyl-CoA <=> CoA + 3-Oxododecanoyl-CoA | cytosol | 2.3.1.9, 2.3.1.16 | KDHFCO_04870 or KDHFCO_10185 | -
Hexanoyl-CoA:acetyl-CoA C-acyltransferase | Acetyl-CoA + Hexanoyl-CoA <=> CoA + 3-Oxooctanoyl-CoA | cytosol | 2.3.1.9, 2.3.1.16 | KDHFCO_04870 or KDHFCO_10185 | -
rxn03796 | CoA + Benzoyl acetyl-CoA <=> H+ + Acetyl-CoA + Benzoyl-CoA | cytosol | 2.3.1.9, 2.3.1.16 | KDHFCO_04870 or KDHFCO_10185 | -
Acyl-CoA:acetyl-CoA C-acyltransferase | Acetyl-CoA + Acyl-CoA <=> CoA + 3-Oxoacyl-CoA | cytosol | 2.3.1.9, 2.3.1.16 | KDHFCO_04870 or KDHFCO_10185 | -
Lauroyl-CoA:acetyl-CoA C-acyltransferase | Acetyl-CoA + Lauroyl-CoA <=> CoA + 3-Oxotetradecanoyl-CoA | cytosol | 2.3.1.9, 2.3.1.16 | KDHFCO_04870 or KDHFCO_10185 | -
rxn07681 | Acetyl-CoA + OPC6-CoA <=> CoA + 3-Oxo-OPC8-CoA | cytosol | 2.3.1.9, 2.3.1.16 | KDHFCO_04870 or KDHFCO_10185 | -
rxn07685 | Acetyl-CoA + OPC4-CoA <=> CoA + 3-Oxo-OPC6-CoA | cytosol | 2.3.1.9, 2.3.1.16 | KDHFCO_04870 or KDHFCO_10185 | -
rxn07689 | Acetyl-CoA + (+)-7-Isojasmonic acid CoA <=> CoA + 3-Oxo-OPC4-CoA | cytosol | 2.3.1.9, 2.3.1.16 | KDHFCO_04870 or KDHFCO_10185 | -
rxn07727 | Acetyl-CoA + (4Z,7Z,10Z,13Z,16Z,19Z)-Docosahexaenoyl-CoA <=> CoA + (6Z,9Z,12Z,15Z,18Z,21Z)-3-Oxotetracosahexa-6,9,12,15,18,21-enoyl-CoA | cytosol | 2.3.1.9, 2.3.1.16 | KDHFCO_04870 or KDHFCO_10185 | -
rxn07743 | Acetyl-CoA + (4Z,7Z,10Z,13Z,16Z)-Docosapentaenoyl-CoA <=> CoA + (6Z,9Z,12Z,15Z,18Z)-3-Oxotetracosapenta-6,9,12,15,18-enoyl-CoA | cytosol | 2.3.1.9, 2.3.1.16 | KDHFCO_04870 or KDHFCO_10185 | -
7-methyl-3-oxo-6-octenoyl-CoA:acetyl-CoA C-acyltransferase | CoA + 7-Methyl-3-oxo-6-octenoyl-CoA <=> Acetyl-CoA + 5-Methylhex-4-enoyl-CoA | cytosol | 2.3.1.9, 2.3.1.16 | KDHFCO_04870 or KDHFCO_10185 | -
3-methylcrotonyl-CoA:acetyl-CoA C-acyltransferase | CoA + 5-Methyl-3-oxo-4-hexenoyl-CoA <=> H+ + Acetyl-CoA + Dimethylacryloyl-CoA | cytosol | 2.3.1.9, 2.3.1.16 | KDHFCO_04870 or KDHFCO_10185 | -
Ferulate:CoA ligase (AMP-forming) | ATP + CoA + Ferulate => PPi + H+ + AMP + Feruloyl-CoA | cytosol | 6.2.1.34 | - | -
acetyl-CoA C-acyltransferase, putative / 3-ketoacyl-CoA thiolase, putative | CoA + 3alpha,7alpha-Dihydroxy-5beta-24-oxocholestanoyl-CoA => Propionyl-CoA + Chenodeoxyglycocholoyl-CoA | cytosol | 2.3.1.9, 2.3.1.16 | KDHFCO_04870 or KDHFCO_10185 | -
3-ketoacyl-CoA thiolase | CoA + 3-Oxostearoyl-CoA => H+ + Acetyl-CoA + Palmitoyl-CoA | cytosol | 2.3.1.9, 2.3.1.16 | KDHFCO_04870 or KDHFCO_10185 | -

Genes: KDHFCO_04870, KDHFCO_10185